Viral life cycle - HIV-1 - Rhodococcus sp. WB9
KEGG pathway rhwb03250
Organism: Rhodococcus sp. WB9 (Prokaryotes > Bacteria > Actinomycetota > Rhodococcus)
Derived from the reference map by orthology, which does not show that the pathway is active here.
Class: Genetic Information Processing > Information processing in viruses

## Genes
FND50_00770: peptidylprolyl isomerase [K03767; EC 5.2.1.8]
